pyruvate fermentation to acetate II in an organism or community that the file does not name
Subsystem of output_pathwaytools_IAI1 (PaulineGHG/aucomana), a genome-scale metabolic model of an organism or community that the file does not name. It holds 3 reactions and 8 genes.

1. phosphoribosylglycinamide formyltransferase 2 (ACETATEKIN-RXN)
   ATP + acetate <=> ADP + acetyl phosphate  (cytosol)
   Genes: (ECIAI1_3264) or (ECIAI1_1922) or (ECIAI1_2371)

2. phosphate acetyltransferase (PHOSACETYLTRANS-RXN)
   phosphate + acetyl-CoA <=> acetyl phosphate + coenzyme A  (cytosol)
   Genes: (ECIAI1_2372) or (ECIAI1_2511) or (ECIAI1_2506)

3. pyruvate dehydrogenase, d (PYRUVDEH-RXN)
   pyruvate + coenzyme A + NAD+ => acetyl-CoA + CO2 + NADH  (cytosol)
   Genes: (ECIAI1_0112) or (ECIAI1_0113)